One subsystem of Gut microbiome atlas model msp_1081, a genome-scale metabolic model of Fusobacterium gonidiaformans (metagenomic species pangenome msp_1081): 11 reactions.
The model file names no subsystems; reactions are grouped by the subsystem or pathway that their identifiers have in BiGG, VMH, KEGG or MetaCyc, so a group may be only a fragment of its pathway.

- H+ + Pretyrosine → H2O + CO2 + L-Phenylalanine in the cytosol. L-Arogenate hydro-lyase (decarboxylating) (EC 4.2.1.51, 4.2.1.91), no gene assigned.
- Oxaloacetate + Pretyrosine ⇌ L-Aspartate + Prephenate in the cytosol. L-Aspartate:2-oxoglutarate aminotransferase (EC 2.6.1.57, 2.6.1.78), no gene assigned.
- H+ + Prephenate → H2O + CO2 + Phenylpyruvate in the cytosol. Prephenate hydro-lyase (decarboxylating) (EC 4.2.1.51, 4.2.1.91), no gene assigned.
- H2O + Phosphoenolpyruvate + D-Erythrose4-phosphate → Phosphate + H+ + DAHP in the cytosol. Phosphoenolpyruvate:D-erythrose-4-phosphate (EC 2.5.1.54, 4.1.2.15), no gene assigned.
- DAHP → Phosphate + H+ + 5-Dehydroquinate in the cytosol. 2-Dehydro-3-deoxy-D-arabino-heptonate 7-phosphate phosphate-lyase (EC 4.2.3.4, 4.6.1.3), no gene assigned.
- 5-Dehydroquinate → H2O + 3-Dehydroshikimate in the cytosol. 3-Dehydroquinate hydro-lyase (EC 4.2.1.10), no gene assigned.
- NADP + Shikimate ⇌ NADPH + H+ + 3-Dehydroshikimate in the cytosol. Shikimate:NADP+ 5-oxidoreductase (EC 1.1.1.25, 1.1.1.282), no gene assigned.
- ATP + Shikimate → ADP + 3-phosphoshikimate in the cytosol. ATP:shikimate 3-phosphotransferase (EC 2.7.1.71), no gene assigned.
- Phosphoenolpyruvate + 3-phosphoshikimate ⇌ Phosphate + H+ + 5-O--1-Carboxyvinyl-3-phosphoshikimate in the cytosol. Phosphoenolpyruvate:3-phosphoshikimate (EC 2.5.1.19), no gene assigned.
- 5-O--1-Carboxyvinyl-3-phosphoshikimate → Phosphate + H+ + Chorismate in the cytosol. 5-O-(1-Carboxyvinyl)-3-phosphoshikimate phosphate-lyase (EC 4.2.3.5), no gene assigned.
- Chorismate → Prephenate in the cytosol. Chorismate pyruvatemutase (EC 5.4.99.5), no gene assigned.

Subsystem: Phenylalanine, tyrosine and tryptophan biosynthesis